One subsystem of Leptolyngbya_sp.O-77 (paromita98/RECONSTRUCTION-OF-GENOME-SCALE-METABOLIC-MODEL), a genome-scale metabolic model of an organism or community that the file does not name: 3 reactions and 7 genes.

- 2 H+ + NADH + beta-Alanine <=> H2O + NAD + 3-Aminopropanal in the cytosol. 3-aminopropanal:NAD+ oxidoreductase (EC 1.2.1.5), encoded by NZ_AP017367_1_1610147_1608759 or NZ_AP017367_1_2937653_2939086 or NZ_AP017367_1_3377051_3378466 or NZ_AP017367_1_3406301_3404772 or NZ_AP017367_1_834844_833453.
- H2O + NAD + 4-Aminobutanal => 2 H+ + NADH + GABA in the cytosol. 4-aminobutanal:NAD+ 1-oxidoreductase (EC 1.2.1.19, 1.5.1.35), encoded by NZ_AP017367_1_1610147_1608759 or NZ_AP017367_1_2937653_2939086 or NZ_AP017367_1_3377048_3378463 or NZ_AP017367_1_3406301_3404772 or NZ_AP017367_1_834844_833453.
- 2 H2O + NAD + 1-Pyrroline => 2 H+ + NADH + GABA in the cytosol. 1-pyrroline dehydrogenase (EC 1.2.1.19, 1.5.1.35), encoded by NZ_AP017367_1_3377045_3378466 or NZ_AP017367_1_834844_833453.

Subsystem: putrescine degradation V